AGORA 1.03 Geobacillus stearothermophilus ATCC 7953: Galactose metabolism
Organism: Geobacillus stearothermophilus ATCC 7953
6 reactions and 7 genes.

1. 2-dehydro-3-deoxy-6-phosphogalactonate aldolase (DDPGALA), EC 4.1.2.21, 4.1.2.55
   2-Dehydro-3-deoxy-D-galactonate 6-phosphate <=> Glyceraldehyde 3-phosphate + pyruvate  (cytosol)
   Genes: g.241233.CDS.258

2. Galactokinase (GALK)
   ATP + D-Galactose => ADP + (2R,3R,4S,5R,6R)-3,4,5-trihydroxy-6-(hydroxymethyl)oxan-2-yl phosphate + proton  (cytosol)
   Genes: g.241233.CDS.460

3. Galactose-1-Phosphate Uridylyltransferase (GALT), EC 2.7.7.10, 2.7.7.64
   (2R,3R,4S,5R,6R)-3,4,5-trihydroxy-6-(hydroxymethyl)oxan-2-yl phosphate + proton + UTP <=> Diphosphate + UDP-D-galactose(2-)  (cytosol)
   Genes: g.241233.CDS.697

4. UDPglucose 4-Epimerase (UDPG4E), EC 5.1.3.2
   UDPglucose <=> UDP-D-galactose(2-)  (cytosol)
   Genes: g.241233.CDS.441 or g.241233.CDS.619

5. UDPglucose-Hexose-1-Phosphate Uridylyltransferase (UGLT), EC 2.7.7.12
   (2R,3R,4S,5R,6R)-3,4,5-trihydroxy-6-(hydroxymethyl)oxan-2-yl phosphate + UDPglucose <=> D-Glucose 1-phosphate + UDP-D-galactose(2-)  (cytosol)

6. UTP-Glucose-1-Phosphate Uridylyltransferase (GALU)
   D-Glucose 1-phosphate + proton + UTP <=> Diphosphate + UDPglucose  (cytosol)
   Genes: g.241233.CDS.894 or g.241233.CDS.99

Genes: g.241233.CDS.258, g.241233.CDS.460, g.241233.CDS.697, g.241233.CDS.894, g.241233.CDS.99, g.241233.CDS.441, g.241233.CDS.619